A KEGG organism pathway
Organism: Escherichia coli K-12 DH10B (Prokaryotes > Bacteria > Enterobacteria > Escherichia)
Derived from the reference map by orthology, which does not show that the pathway is active here.

## Reaction sequence 1
(1) D-Fructose 6-phosphate <=> D-Mannose 6-phosphate. D-Mannose 6-phosphate <=> D-Fructose 6-phosphate (R00772, EC 5.3.1.8). Catalysed by mannose-6-phosphate isomerase: manA (ECDH10B_1746).
(2) D-Mannose 6-phosphate <=> D-Mannose 1-phosphate (R01818, EC 5.4.2.8). Catalysed by phosphomannomutase: cpsG (ECDH10B_2198).
(3) D-Mannose 1-phosphate => GDP-mannose. GTP + D-Mannose 1-phosphate <=> Diphosphate + GDP-mannose (R00885, EC 2.7.7.13). Catalysed by mannose-1-phosphate guanylyltransferase: cpsB (ECDH10B_2199).

## Reaction sequence 2
(1) GDP-mannose => GDP-4-dehydro-6-deoxy-D-mannose. GDP-mannose <=> GDP-4-dehydro-6-deoxy-D-mannose + H2O (R00888, EC 4.2.1.47). Catalysed by GDPmannose 4,6-dehydratase: gmd (ECDH10B_2203).
(2) GDP-4-dehydro-6-deoxy-D-mannose => GDP-L-fucose. GDP-L-fucose + NADP+ <=> GDP-4-dehydro-6-deoxy-D-mannose + NADPH + H+ (R05692, EC 1.1.1.271). Catalysed by GDP-L-fucose synthase: fcl (ECDH10B_2202).

## Further reactions
* D-Fructose => D-Fructose 6-phosphate. ATP + D-Fructose <=> ADP + D-Fructose 6-phosphate (R00760, EC 2.7.1.4). Catalysed by fructokinase: mak (ECDH10B_0351).
* D-Fructose 6-phosphate => D-Fructose 1,6-bisphosphate. ATP + D-Fructose 6-phosphate <=> ADP + D-Fructose 1,6-bisphosphate (R00756, EC 2.7.1.11). Catalysed by 6-phosphofructokinase 1: pfkA (ECDH10B_4105); 6-phosphofructokinase 2: pfkB (ECDH10B_1861).
* D-Fructose 1,6-bisphosphate => D-Fructose 6-phosphate. D-Fructose 1,6-bisphosphate + H2O <=> D-Fructose 6-phosphate + Orthophosphate (R00762, EC 3.1.3.11). Catalysed by fructose-1,6-bisphosphatase II: yggF (ECDH10B_3105), glpX (ECDH10B_4114); fructose-1,6-bisphosphatase I: fbp (ECDH10B_4427).
* D-Fructose 1,6-bisphosphate <=> D-Glyceraldehyde 3-phosphate. D-Fructose 1,6-bisphosphate <=> Glycerone phosphate + D-Glyceraldehyde 3-phosphate (R01068, EC 4.1.2.13). Catalysed by fructose-bisphosphate aldolase, class II: fbaA (ECDH10B_3100); fructose-bisphosphate aldolase, class I: fbaB (ECDH10B_2250).
* D-Glyceraldehyde 3-phosphate <=> Glycerone phosphate (R01015, EC 5.3.1.1). Catalysed by triosephosphate isomerase (TIM): tpiA (ECDH10B_4108).
* D-Fructose 1-phosphate <=> Glycerone phosphate + D-Glyceraldehyde (R02568, EC 4.1.2.13). Catalysed by fructose-bisphosphate aldolase, class II: fbaA; fructose-bisphosphate aldolase, class I: fbaB.
* D-Fructose 1-phosphate => D-Fructose 1,6-bisphosphate. ATP + D-Fructose 1-phosphate <=> ADP + D-Fructose 1,6-bisphosphate (R13203, EC 2.7.1.56). Catalysed by 1-phosphofructokinase: fruK (ECDH10B_2325).
* D-Fructose => D-Fructose 1-phosphate. Protein N(pi)-phospho-L-histidine + D-Fructose <=> Protein histidine + D-Fructose 1-phosphate (R03232, EC 2.7.1.202). Catalysed by fructose PTS system EIIBC or EIIC component: fruA (ECDH10B_2324).
* D-Mannose => D-Mannose 6-phosphate. Protein N(pi)-phospho-L-histidine + D-Mannose <=> Protein histidine + D-Mannose 6-phosphate (R02630, EC 2.7.1.191). Catalysed by mannose PTS system EIIAB component: manX (ECDH10B_1955); mannose PTS system EIIC component: manY (ECDH10B_1956); mannose PTS system EIID component: manZ (ECDH10B_1957).
* 2-(alpha-D-Mannosyl)-3-phosphoglycerate => 2-O-(alpha-D-Mannosyl)-D-glycerate. 2-(alpha-D-Mannosyl)-3-phosphoglycerate + H2O <=> 2-O-(alpha-D-Mannosyl)-D-glycerate + Orthophosphate (R05790, EC 3.1.3.70). Catalysed by mannosyl-3-phosphoglycerate phosphatase: yedP (ECDH10B_2097).
* L-Rhamnose <=> L-Rhamnulose (R02437, EC 5.3.1.14). Catalysed by L-rhamnose isomerase: rhaA (ECDH10B_4093).
* L-Rhamnulose => L-Rhamnulose 1-phosphate. ATP + L-Rhamnulose <=> ADP + L-Rhamnulose 1-phosphate (R03014, EC 2.7.1.5). Catalysed by rhamnulokinase: rhaB (ECDH10B_4094).
* L-Rhamnulose 1-phosphate => (S)-Lactaldehyde + Glycerone phosphate. L-Rhamnulose 1-phosphate <=> Glycerone phosphate + (S)-Lactaldehyde (R02263, EC 4.1.2.19). Catalysed by rhamnulose-1-phosphate aldolase: rhaD (ECDH10B_4092).
* L-Rhamnonate => 2-Dehydro-3-deoxy-L-rhamnonate. L-Rhamnonate <=> 2-Dehydro-3-deoxy-L-rhamnonate + H2O (R03774, EC 4.2.1.90). Catalysed by L-rhamnonate dehydratase: yfaW (ECDH10B_2407).
* 2-Dehydro-3-deoxy-L-rhamnonate => (S)-Lactaldehyde. 2-Dehydro-3-deoxy-L-rhamnonate <=> (S)-Lactaldehyde + Pyruvate (R02261, EC 4.1.2.53). Catalysed by 2-dehydro-3-deoxy-L-rhamnonate aldolase: yfaU (ECDH10B_2405).
* D-Sorbitol <=> D-Fructose. D-Sorbitol + NAD+ <=> D-Fructose + NADH + H+ (R00875, EC 1.1.1.14). Catalysed by L-iditol 2-dehydrogenase: ydjJ (ECDH10B_1912).
* alpha-D-Glucose <=> D-Fructose (R00878, EC 5.3.1.5). Catalysed by xylose isomerase: xylA (ECDH10B_3746).
* D-Sorbitol => Sorbitol 6-phosphate. Protein N(pi)-phospho-L-histidine + D-Sorbitol <=> Protein histidine + Sorbitol 6-phosphate (R05820, EC 2.7.1.198). Catalysed by glucitol/sorbitol PTS system EIIA component: srlB (ECDH10B_2872); glucitol/sorbitol PTS system EIIB component: srlE (ECDH10B_2871); glucitol/sorbitol PTS system EIIC component: srlA (ECDH10B_2870).
* Sorbitol 6-phosphate <=> Sorbose 1-phosphate. Sorbitol 6-phosphate + NADP+ <=> Sorbose 1-phosphate + NADPH + H+ (R03234, EC 1.1.1.-). Catalysed by L-sorbose 1-phosphate reductase: yggP (ECDH10B_3106).
* Sorbitol 6-phosphate <=> D-Fructose 6-phosphate. Sorbitol 6-phosphate + NAD+ <=> D-Fructose 6-phosphate + NADH + H+ (R07133, EC 1.1.1.140). Catalysed by sorbitol-6-phosphate 2-dehydrogenase: srlD (ECDH10B_2873).
* L-Fucose <=> L-Fuculose (R03163, EC 5.3.1.25, 5.3.1.3). Catalysed by L-fucose/D-arabinose isomerase: fucI (ECDH10B_2971).
* L-Fuculose => L-Fuculose 1-phosphate. ATP + L-Fuculose <=> ADP + L-Fuculose 1-phosphate (R03241, EC 2.7.1.51). Catalysed by L-fuculokinase: fucK (ECDH10B_2972).
* L-Fuculose 1-phosphate => (S)-Lactaldehyde + Glycerone phosphate. L-Fuculose 1-phosphate <=> Glycerone phosphate + (S)-Lactaldehyde (R02262, EC 4.1.2.17). Catalysed by L-fuculose-phosphate aldolase: fucA (ECDH10B_2969).
* D-Allose => D-Allose 6-phosphate. ATP + D-Allose <=> ADP + D-Allose 6-phosphate (R03576, EC 2.7.1.55). Catalysed by allose kinase: alsK (ECDH10B_4275).
* D-Allose 6-phosphate <=> D-Allulose 6-phosphate (R09030, EC 5.3.1.6). Catalysed by ribose 5-phosphate isomerase B: rpiB (ECDH10B_4281).
* D-Allulose 6-phosphate <=> D-Fructose 6-phosphate (R09031, EC 5.1.3.-). Catalysed by D-allulose-6-phosphate 3-epimerase: alsE (ECDH10B_4276).
* alpha-L-Fucopyranose <=> beta-L-Fucopyranose (R10764, EC 5.1.3.29). Catalysed by L-fucose mutarotase: fucU (ECDH10B_2973).
* D-Mannitol 1-phosphate <=> D-Fructose 6-phosphate. D-Mannitol 1-phosphate + NAD+ <=> D-Fructose 6-phosphate + NADH + H+ (R00758, EC 1.1.1.17). Catalysed by mannitol-1-phosphate 5-dehydrogenase: mtlD (ECDH10B_3781).
* D-Mannitol 1-phosphate <=> Mannitol. D-Mannitol 1-phosphate + H2O <=> Mannitol + Orthophosphate (R02167, EC 3.1.3.22). Catalysed by mannitol-1-/sugar-/sorbitol-6-phosphatase: yfbT (ECDH10B_2455); mannitol-1-/sugar-/sorbitol-6-/2-deoxyglucose-6-phosphatase: yniC (ECDH10B_1865).
* Mannitol => D-Mannitol 1-phosphate. Protein N(pi)-phospho-L-histidine + Mannitol <=> Protein histidine + D-Mannitol 1-phosphate (R02704, EC 2.7.1.197). Catalysed by mannitol PTS system EIICBA or EIICB component: mtlA (ECDH10B_3780).

The pathway described above: Fructose and mannose metabolism - Escherichia coli K-12 DH10B
KEGG pathway ecd00051
Class: Metabolism > Carbohydrate metabolism

## Modules complete in this genome
* GDP-L-Fuc biosynthesis, GDP-Man => GDP-L-Fuc (M01016)
* GDP-Man biosynthesis, Fru-6P => GDP-Man (M01000)
